Transport, periplasmatic in Acinetobacter baumannii Naval 72 (part 2 of 2)
Subsystem of AGORA2 Acinetobacter baumannii Naval 72, a genome-scale metabolic model of Acinetobacter baumannii Naval 72, version 2.01. It holds 309 reactions.

reaction | equation | compartment | EC | gene rule | PMID
GLYPHEtex: Glycylphenylalanine diffusion extracellular to periplasm | Glycylphenylalanine [extracellular space] <=> Glycylphenylalanine [periplasm] | several | - | - | -
GLYPHEabcpp: Glycyl-L-phenylalanine transport via ABC system, periplasmatic | ATP [cytosol] + Glycylphenylalanine [periplasm] + Water [cytosol] => ADP [cytosol] + Glycylphenylalanine [cytosol] + proton [cytosol] + hydrogenphosphate [cytosol] | several | - | - | -
GLYPROtex: Glycylproline diffusion extracellular to periplasm | Glycylproline [extracellular space] <=> Glycylproline [periplasm] | several | - | - | -
GLYPROabcpp: Glycyl-L-proline transport via ABC system, periplasmatic | ATP [cytosol] + Glycylproline [periplasm] + Water [cytosol] => ADP [cytosol] + Glycylproline [cytosol] + proton [cytosol] + hydrogenphosphate [cytosol] | several | - | - | -
GLYTYRtex: Glycyl-L-tyrosine diffusion extracellular to periplasm | Glycyl-L-tyrosine [extracellular space] <=> Glycyl-L-tyrosine [periplasm] | several | - | - | -
GLYTYRabcpp: Glycyl-L-tyrosine transport via ABC system, periplasmatic | ATP [cytosol] + Glycyl-L-tyrosine [periplasm] + Water [cytosol] => ADP [cytosol] + Glycyl-L-tyrosine [cytosol] + proton [cytosol] + hydrogenphosphate [cytosol] | several | - | - | -
GLYtex: Glycine diffusion extracellular to periplasm | Glycine [extracellular space] <=> Glycine [periplasm] | several | - | - | -
GLYt2rpp: Glycine Reversible Transport via Proton Symport, periplasmatic | Glycine [periplasm] + proton [periplasm] <=> Glycine [cytosol] + proton [cytosol] | several | - | - | -
H2Otex: Water diffusion extracellular to periplasm | Water [extracellular space] <=> Water [periplasm] | several | - | - | -
H2Otpp: H2O Transport via Diffusion, periplasmatic | Water [periplasm] <=> Water [cytosol] | several | - | - | -
HDCAtex: Hexadecanoate (n-C16:0) diffusion extracellular to periplasm | Hexadecanoate (n-C16:0) [extracellular space] <=> Hexadecanoate (n-C16:0) [periplasm] | several | - | - | -
HDCAt2pp: Hexadecanoate transport via proton symport, periplasmatic | proton [periplasm] + Hexadecanoate (n-C16:0) [periplasm] => proton [cytosol] + Hexadecanoate (n-C16:0) [cytosol] | several | - | - | -
HEXStex: hexanesulfonate diffusion extracellular to periplasm | hexanesulfonate [extracellular space] <=> hexanesulfonate [periplasm] | several | - | - | -
HEXSabcpp: hexanesulfonate transport via ABC system, periplasmatic | ATP [cytosol] + Water [cytosol] + hexanesulfonate [periplasm] => ADP [cytosol] + proton [cytosol] + hexanesulfonate [cytosol] + hydrogenphosphate [cytosol] | several | - | - | -
HG2abcpp: Mercury (Hg+2) ABC transporter, periplasmatic | ATP [cytosol] + Water [cytosol] + Hg2+ [cytosol] => ADP [cytosol] + proton [cytosol] + Hg2+ [periplasm] + hydrogenphosphate [cytosol] | several | - | - | -
HG2tex: Hg2+ diffusion extracellular to periplasm | Hg2+ [extracellular space] <=> Hg2+ [periplasm] | several | - | - | -
HIS_Ltex: L-histidine diffusion extracellular to periplasm | L-histidine [extracellular space] <=> L-histidine [periplasm] | several | - | - | -
HISCAT1pp: Transport of L-Histidine by Y+ Transporter, periplasmatic | L-histidine [cytosol] <=> L-histidine [periplasm] | several | - | - | -
HISabcpp: L-histidine transport via ABC system, periplasmatic | ATP [cytosol] + Water [cytosol] + L-histidine [periplasm] => ADP [cytosol] + proton [cytosol] + L-histidine [cytosol] + hydrogenphosphate [cytosol] | several | 3.6.3.21 | - | -
HISt2pp: L histidine transport in via proton symport, periplasmatic | proton [periplasm] + L-histidine [periplasm] => proton [cytosol] + L-histidine [cytosol] | several | - | - | -
HXANtex: Hypoxanthine diffusion extracellular to periplasm | Hypoxanthine [extracellular space] <=> Hypoxanthine [periplasm] | several | - | - | -
HYXNtpp: Hypoxanthine Transport, periplasmatic | Hypoxanthine [periplasm] <=> Hypoxanthine [cytosol] | several | - | - | -
Htex: proton diffusion extracellular to periplasm | proton [extracellular space] <=> proton [periplasm] | several | - | - | -
ILE_Ltex: L-isoleucine diffusion extracellular to periplasm | L-isoleucine [extracellular space] <=> L-isoleucine [periplasm] | several | - | - | -
ILEt2rpp: L-isoleucine reversible transport via proton symport, periplasmatic | proton [periplasm] + L-isoleucine [periplasm] <=> proton [cytosol] + L-isoleucine [cytosol] | several | - | - | -
ISETACtex: Isethionic acid diffusion extracellular to periplasm | Isethionic acid [extracellular space] <=> Isethionic acid [periplasm] | several | - | - | -
ISETACabcpp: isethionate transport via ABC system, periplasmatic | ATP [cytosol] + Water [cytosol] + Isethionic acid [periplasm] => ADP [cytosol] + proton [cytosol] + Isethionic acid [cytosol] + hydrogenphosphate [cytosol] | several | - | - | -
LAC_Dtex: D-lactate diffusion extracellular to periplasm | D-lactate [extracellular space] <=> D-lactate [periplasm] | several | - | - | -
D_LACt2pp: D-Lactate Transport via Proton Symport, periplasmatic | proton [periplasm] + D-lactate [periplasm] <=> proton [cytosol] + D-lactate [cytosol] | several | - | - | -
LAC_Ltex: L-lactate diffusion extracellular to periplasm | L-lactate [extracellular space] <=> L-lactate [periplasm] | several | - | - | -
L_LACt2rpp: L-Lactate Reversible Transport via Proton Symport, periplasmatic | proton [periplasm] + L-lactate [periplasm] <=> proton [cytosol] + L-lactate [cytosol] | several | - | - | -
LCYSTtex: L-cysteate(1-) diffusion extracellular to periplasm | L-cysteate(1-) [extracellular space] <=> L-cysteate(1-) [periplasm] | several | - | - | -
LCYSTabcpp: L-cysteate transport via ABC system, periplasmatic | L-cysteate(1-) [periplasm] + ATP [cytosol] + Water [cytosol] => L-cysteate(1-) [cytosol] + ADP [cytosol] + proton [cytosol] + hydrogenphosphate [cytosol] | several | - | - | -
LEU_Ltex: L-leucine diffusion extracellular to periplasm | L-leucine [extracellular space] <=> L-leucine [periplasm] | several | - | - | -
LEUt2rpp: L-leucine reversible transport via proton symport, periplasmatic | proton [periplasm] + L-leucine [periplasm] <=> proton [cytosol] + L-leucine [cytosol] | several | - | - | -
LYS_Ltex: L-lysine diffusion extracellular to periplasm | L-lysine [extracellular space] <=> L-lysine [periplasm] | several | - | - | -
LYSt3pp: L-lysine transport out via proton antiport (cytoplasm to extracellular), periplasmatic | proton [periplasm] + L-lysine [cytosol] => proton [cytosol] + L-lysine [periplasm] | several | - | - | -
MALTtex: Maltose diffusion extracellular to periplasm | Maltose [extracellular space] <=> Maltose [periplasm] | several | - | - | -
MALTptspp: maltose transport via PEP:Pyr PTS, periplasmatic | Maltose [periplasm] + Phosphoenolpyruvate [cytosol] => Maltose 6-phosphate [cytosol] + Pyruvate [cytosol] | several | - | - | -
MAL_Ltex: (S)-malate(2-) diffusion extracellular to periplasm | L-malate [extracellular space] <=> L-malate [periplasm] | several | - | - | -
MALt2_2pp: Malate transport via proton symport (2 H), periplasmatic | 2 proton [periplasm] + L-malate [periplasm] => 2 proton [cytosol] + L-malate [cytosol] | several | - | - | -
MALt2rpp: L-malate reversible transport via proton symport, periplasmatic | proton [periplasm] + L-malate [periplasm] <=> proton [cytosol] + L-malate [cytosol] | several | - | - | -
MANtex: D-Mannose diffusion extracellular to periplasm | D-Mannose [extracellular space] <=> D-Mannose [periplasm] | several | - | - | -
MANptspp: D-mannose transport via PEP:Pyr PTS, periplasmatic | D-Mannose [periplasm] + Phosphoenolpyruvate [cytosol] => D-Mannose 6-phosphate [cytosol] + Pyruvate [cytosol] | several | - | - | -
MEOHtex: methanol diffusion extracellular to periplasm | methanol [extracellular space] <=> methanol [periplasm] | several | - | - | -
MEOHt2pp: Methanol Diffusion, periplasmatic | methanol [periplasm] <=> methanol [cytosol] | several | - | - | -
METALAtex: L-methionyl-L-alanine diffusion extracellular to periplasm | L-methionyl-L-alanine [extracellular space] <=> L-methionyl-L-alanine [periplasm] | several | - | - | -
METALAabcpp: L-methionyl-L-alanine transport via ABC system, periplasmatic | ATP [cytosol] + Water [cytosol] + L-methionyl-L-alanine [periplasm] => ADP [cytosol] + proton [cytosol] + L-methionyl-L-alanine [cytosol] + hydrogenphosphate [cytosol] | several | - | - | -
METSOX_R_Ltex: L-methionine-R-sulfoxide diffusion extracellular to periplasm | L-methionine-R-sulfoxide [extracellular space] <=> L-methionine-R-sulfoxide [periplasm] | several | - | - | -
METSOX2abcpp: L-methionine R-oxide transport via ABC system, periplasmatic | ATP [cytosol] + Water [cytosol] + L-methionine-R-sulfoxide [periplasm] => ADP [cytosol] + proton [cytosol] + L-methionine-R-sulfoxide [cytosol] + hydrogenphosphate [cytosol] | several | - | - | -
METSOX_S_Ltex: L-Methionine Sulfoxide diffusion extracellular to periplasm | L-Methionine Sulfoxide [extracellular space] <=> L-Methionine Sulfoxide [periplasm] | several | - | - | -
METSOX1abcpp: L-methionine S-oxide transport via ABC system, periplasmatic | ATP [cytosol] + Water [cytosol] + L-Methionine Sulfoxide [periplasm] => ADP [cytosol] + proton [cytosol] + L-Methionine Sulfoxide [cytosol] + hydrogenphosphate [cytosol] | several | - | - | -
MET_Dtex: D-Methionine diffusion extracellular to periplasm | D-Methionine [extracellular space] <=> D-Methionine [periplasm] | several | - | - | -
METDabcpp: D-methionine transport via ABC system, periplasmatic | ATP [cytosol] + Water [cytosol] + D-Methionine [periplasm] => ADP [cytosol] + proton [cytosol] + D-Methionine [cytosol] + hydrogenphosphate [cytosol] | several | - | - | -
MET_Ltex: L-methionine diffusion extracellular to periplasm | L-methionine [extracellular space] <=> L-methionine [periplasm] | several | - | - | -
METabcpp: L-methionine transport via ABC system, periplasmatic | ATP [cytosol] + Water [cytosol] + L-methionine [periplasm] => ADP [cytosol] + proton [cytosol] + L-methionine [cytosol] + hydrogenphosphate [cytosol] | several | - | - | -
MG2tex: magnesium diffusion extracellular to periplasm | magnesium [extracellular space] <=> magnesium [periplasm] | several | - | - | -
MG2abcpp: magnesium transport via ABC system, periplasmatic | ATP [cytosol] + Water [cytosol] + magnesium [periplasm] => ADP [cytosol] + proton [cytosol] + magnesium [cytosol] + hydrogenphosphate [cytosol] | several | - | - | -
MGt5pp: magnesium transport in/out via permease (no H+), periplasmatic | magnesium [cytosol] <=> magnesium [periplasm] | several | - | - | -
MK8tpp: Menaquinone Secretion/ Uptake (Menaquinone 8), periplasmatic | Menaquinone 8 [cytosol] <=> Menaquinone 8 [periplasm] | several | - | - | -
MQN8tex: Menaquinone 8 diffusion extracellular to periplasm | Menaquinone 8 [extracellular space] <=> Menaquinone 8 [periplasm] | several | - | - | -
MN2tex: Mn2+ diffusion extracellular to periplasm | Mn2+ [extracellular space] <=> Mn2+ [periplasm] | several | - | - | -
MNt2pp: manganese transport in via proton symport, periplasmatic | proton [periplasm] + Mn2+ [periplasm] => proton [cytosol] + Mn2+ [cytosol] | several | - | - | -
MNLtex: D-Mannitol diffusion extracellular to periplasm | D-Mannitol [extracellular space] <=> D-Mannitol [periplasm] | several | - | - | -
MNLptspp: mannitol transport via PEP:Pyr PTS, periplasmatic | D-Mannitol [periplasm] + Phosphoenolpyruvate [cytosol] => D-Mannitol 1-phosphate [cytosol] + Pyruvate [cytosol] | several | - | - | -
MOPStex: 3-(n-Morpholino)Propanesulfonic Acid diffusion extracellular to periplasm | 3-(n-Morpholino)Propanesulfonic Acid [extracellular space] <=> 3-(n-Morpholino)Propanesulfonic Acid [periplasm] | several | - | - | -
MOPSabcpp: MOPS transport via ABC system, periplasmatic | ATP [cytosol] + Water [cytosol] + 3-(n-Morpholino)Propanesulfonic Acid [periplasm] => ADP [cytosol] + proton [cytosol] + 3-(n-Morpholino)Propanesulfonic Acid [cytosol] + hydrogenphosphate [cytosol] | several | - | - | -
MSO3tex: methanesulfonate diffusion extracellular to periplasm | methanesulfonate [extracellular space] <=> methanesulfonate [periplasm] | several | - | - | -
MSO3abcpp: methanesulfonate transport via ABC system (periplasm), periplasmatic | ATP [cytosol] + Water [cytosol] + methanesulfonate [periplasm] => ADP [cytosol] + proton [cytosol] + methanesulfonate [cytosol] + hydrogenphosphate [cytosol] | several | - | - | -
NA1tex: Sodium diffusion extracellular to periplasm | Sodium [extracellular space] <=> Sodium [periplasm] | several | - | - | -
NACtex: Nicotinate diffusion extracellular to periplasm | Nicotinate [extracellular space] <=> Nicotinate [periplasm] | several | - | - | -
NACUPpp: Uptake of Nicotinic Acid , periplasmatic | Nicotinate [periplasm] => Nicotinate [cytosol] | several | - | - | -
NCHLPHNCLtex: Nitrosochloramphenicol diffusion extracellular to periplasm | Nitrosochloramphenicol [extracellular space] <=> Nitrosochloramphenicol [periplasm] | several | - | - | -
tNCAPpp: Nitrosochloramphenicol transport, reversible, hypothetical reaction, periplasmatic | Nitrosochloramphenicol [periplasm] <=> Nitrosochloramphenicol [cytosol] | several | - | - | -
NH4tbpp: Transport of Ammonium ion, periplasmatic | Ammonium [periplasm] <=> Ammonium [cytosol] | several | - | - | -
NH4tex: Ammonium diffusion extracellular to periplasm | Ammonium [extracellular space] <=> Ammonium [periplasm] | several | - | - | -
NMNtex: NMN diffusion extracellular to periplasm | NMN [extracellular space] <=> NMN [periplasm] | several | - | - | -
NMNPpp: NMN permease, periplasmatic | NMN [periplasm] => NMN [cytosol] | several | - | - | -
NO2tex: Nitrite diffusion extracellular to periplasm | Nitrite [extracellular space] <=> Nitrite [periplasm] | several | - | - | -
NO3tex: Nitrate diffusion extracellular to periplasm | Nitrate [extracellular space] <=> Nitrate [periplasm] | several | - | - | -
NO3abcpp: nitrate transport via ABC system, periplasmatic | ATP [cytosol] + Water [cytosol] + Nitrate [periplasm] => ADP [cytosol] + proton [cytosol] + Nitrate [cytosol] + hydrogenphosphate [cytosol] | several | 3.6.3.26 | - | -
NO3t2pp: nitrate transport in via proton symport, periplasmatic | proton [periplasm] + Nitrate [periplasm] => proton [cytosol] + Nitrate [cytosol] | several | - | - | -
NZPtex: Nitrazepam, Benzalin, Neozepam diffusion extracellular to periplasm | Nitrazepam, Benzalin, Neozepam [extracellular space] <=> Nitrazepam, Benzalin, Neozepam [periplasm] | several | - | - | -
tNZPpp: Nitrazepam transport, reversible, hypothetical reaction, periplasmatic | Nitrazepam, Benzalin, Neozepam [periplasm] <=> Nitrazepam, Benzalin, Neozepam [cytosol] | several | - | - | -
O2t5ipp: O2 transport in via diffusion, periplasmatic | O2 [periplasm] => O2 [cytosol] | several | - | - | -
O2tex: O2 diffusion extracellular to periplasm | O2 [extracellular space] <=> O2 [periplasm] | several | - | - | -
OCDCAtex: octadecanoate (n-C18:0) diffusion extracellular to periplasm | octadecanoate (n-C18:0) [extracellular space] <=> octadecanoate (n-C18:0) [periplasm] | several | - | - | -
OCDCAt2pp: Octadecanoate transport via proton symport, periplasmatic | proton [periplasm] + octadecanoate (n-C18:0) [periplasm] => proton [cytosol] + octadecanoate (n-C18:0) [cytosol] | several | - | - | -
OXAtepp: Oxalate secretion by diffusion, periplasmatic | oxalate(2-) [cytosol] => oxalate(2-) [periplasm] | several | - | - | -
OXAtex: oxalate(2-) diffusion extracellular to periplasm | oxalate(2-) [extracellular space] <=> oxalate(2-) [periplasm] | several | - | - | -
PACtex: phenylacetate diffusion extracellular to periplasm | phenylacetate [extracellular space] <=> phenylacetate [periplasm] | several | - | - | -
PACt2rpp: phenylacetate transport in via proton symporter, periplasmatic | proton [periplasm] + phenylacetate [periplasm] <=> proton [cytosol] + phenylacetate [cytosol] | several | - | - | -
PBtex: Lead diffusion extracellular to periplasm | Lead [extracellular space] <=> Lead [periplasm] | several | - | - | -
PBtpp: Lead (Pb+2) ABC transporter, periplasmatic | ATP [cytosol] + Water [cytosol] + Lead [cytosol] => ADP [cytosol] + proton [cytosol] + Lead [periplasm] + hydrogenphosphate [cytosol] | several | - | - | -
PHEMEtex: Protoheme diffusion extracellular to periplasm | Protoheme [extracellular space] <=> Protoheme [periplasm] | several | - | - | -
HEMEtipp: Heme transport via ABC system, periplasmatic | ATP [cytosol] + Water [cytosol] + Protoheme [periplasm] => ADP [cytosol] + proton [cytosol] + Protoheme [cytosol] + hydrogenphosphate [cytosol] | several | - | - | -
PHE_Ltex: L-phenylalanine diffusion extracellular to periplasm | L-phenylalanine [extracellular space] <=> L-phenylalanine [periplasm] | several | - | - | -
PHEt2pp: L-phenylalanine transport via proton symport, periplasmatic | proton [periplasm] + L-phenylalanine [periplasm] => proton [cytosol] + L-phenylalanine [cytosol] | several | - | - | -
PHEtecpp: Transport of L-Phenylalanine  via Diffusion, periplasmatic | L-phenylalanine [periplasm] <=> L-phenylalanine [cytosol] | several | - | - | -
PHPYRtex: keto-phenylpyruvate diffusion extracellular to periplasm | keto-phenylpyruvate [extracellular space] <=> keto-phenylpyruvate [periplasm] | several | - | - | -
PHPYRt2rpp: Phenylpyruvate transport in via proton symport reversible, periplasmatic | proton [periplasm] + keto-phenylpyruvate [periplasm] <=> proton [cytosol] + keto-phenylpyruvate [cytosol] | several | - | - | -
PIMEtex: Pimelate diffusion extracellular to periplasm | Pimelate [extracellular space] <=> Pimelate [periplasm] | several | - | - | -
PIMEtrpp: pimelate transport via diffusion, reversible, periplasmatic | Pimelate [periplasm] <=> Pimelate [cytosol] | several | - | - | -
PIabcpp: phosphate transport via ABC system, periplasmatic | ATP [cytosol] + Water [cytosol] + hydrogenphosphate [periplasm] => ADP [cytosol] + proton [cytosol] + 2 hydrogenphosphate [cytosol] | several | - | - | -
PIt6bipp: PIt6b irreversible, periplasmatic | proton [periplasm] + hydrogenphosphate [periplasm] => proton [cytosol] + hydrogenphosphate [cytosol] | several | - | - | -
PIt7irpp: PIt7ir, periplasmatic | 3 Sodium [periplasm] + hydrogenphosphate [periplasm] => 3 Sodium [cytosol] + hydrogenphosphate [cytosol] | several | - | - | -
PItex: hydrogenphosphate diffusion extracellular to periplasm | hydrogenphosphate [extracellular space] <=> hydrogenphosphate [periplasm] | several | - | - | -
PNTO_Rtex: (R)-Pantothenate diffusion extracellular to periplasm | (R)-Pantothenate [extracellular space] <=> (R)-Pantothenate [periplasm] | several | - | - | -
PNTOt4pp: Pantothenate sodium symporter, periplasmatic | Sodium [periplasm] + (R)-Pantothenate [periplasm] => Sodium [cytosol] + (R)-Pantothenate [cytosol] | several | - | - | -
PPIt2epp: Diphosphate export via proton symport, periplasmatic | proton [cytosol] + Diphosphate [cytosol] => proton [periplasm] + Diphosphate [periplasm] | several | - | - | -
PPItex: Diphosphate diffusion extracellular to periplasm | Diphosphate [extracellular space] <=> Diphosphate [periplasm] | several | - | - | -
PRO_Ltex: L-proline diffusion extracellular to periplasm | L-proline [extracellular space] <=> L-proline [periplasm] | several | - | - | -
PROPAT4tepp: Transport of Proline via Pat4, periplasmatic | L-proline [periplasm] <=> L-proline [cytosol] | several | - | - | -
PROabcpp: L-proline transport via ABC system, periplasmatic | ATP [cytosol] + Water [cytosol] + L-proline [periplasm] => ADP [cytosol] + proton [cytosol] + hydrogenphosphate [cytosol] + L-proline [cytosol] | several | - | - | -
PROt2pp: L proline transport in via proton symport, periplasmatic | proton [periplasm] + L-proline [periplasm] => proton [cytosol] + L-proline [cytosol] | several | - | - | -
PROt4pp: Na+/Proline-L Symporter, periplasmatic | Sodium [periplasm] + L-proline [periplasm] => Sodium [cytosol] + L-proline [cytosol] | several | - | - | -
RIBFLVtex: Riboflavin diffusion extracellular to periplasm | Riboflavin [extracellular space] <=> Riboflavin [periplasm] | several | - | - | -
RIBFLVt2rpp: riboflavin transport in via proton symport reversible, periplasmatic | proton [periplasm] + Riboflavin [periplasm] <=> proton [cytosol] + Riboflavin [cytosol] | several | - | - | -
SALCNtex: Salicin diffusion extracellular to periplasm | Salicin [extracellular space] <=> Salicin [periplasm] | several | - | - | -
SALCptspp: salicin transport via PEP:Pyr PTS, periplasmatic | Phosphoenolpyruvate [cytosol] + Salicin [periplasm] => Pyruvate [cytosol] + Salicin 6-phosphate [cytosol] | several | - | - | -
SBT_Dtex: D-glucitol diffusion extracellular to periplasm | D-glucitol [extracellular space] <=> D-glucitol [periplasm] | several | - | - | -
SBTptspp: D sorbitol transport via PEPPyr PTS, periplasmatic | Phosphoenolpyruvate [cytosol] + D-glucitol [periplasm] => Pyruvate [cytosol] + D-Sorbitol 6-phosphate [cytosol] | several | - | - | -
SER_Dtex: D-serine diffusion extracellular to periplasm | D-serine [extracellular space] <=> D-serine [periplasm] | several | - | - | -
DSERt2rpp: d_Serine transport via proton symport, periplasmatic | proton [periplasm] + D-serine [periplasm] <=> proton [cytosol] + D-serine [cytosol] | several | - | - | -
SER_Ltex: L-serine diffusion extracellular to periplasm | L-serine [extracellular space] <=> L-serine [periplasm] | several | - | - | -
SERt2rpp: L-serine reversible transport via proton symport, periplasmatic | proton [periplasm] + L-serine [periplasm] <=> proton [cytosol] + L-serine [cytosol] | several | - | - | -
SO4tex: sulfate diffusion extracellular to periplasm | sulfate [extracellular space] <=> sulfate [periplasm] | several | - | - | -
SO4t2pp: sulfate transport in via proton symport, periplasmatic | proton [periplasm] + sulfate [periplasm] <=> proton [cytosol] + sulfate [cytosol] | several | - | - | -
SULabcpp: sulfate transport via ABC system, periplasmatic | ATP [cytosol] + Water [cytosol] + sulfate [periplasm] => ADP [cytosol] + proton [cytosol] + hydrogenphosphate [cytosol] + sulfate [cytosol] | several | 3.6.3.25 | - | -
SPMDtex: Spermidine diffusion extracellular to periplasm | Spermidine [extracellular space] <=> Spermidine [periplasm] | several | - | - | -
SPMDabcpp: spermidine transport via ABC system, periplasmatic | ATP [cytosol] + Water [cytosol] + Spermidine [periplasm] => ADP [cytosol] + proton [cytosol] + hydrogenphosphate [cytosol] + Spermidine [cytosol] | several | 3.6.3.31 | - | -
SUCCtex: Succinate diffusion extracellular to periplasm | Succinate [extracellular space] <=> Succinate [periplasm] | several | - | - | -
SUCCt2_2pp: succinate transport via proton symport (2 H), periplasmatic | 2 proton [periplasm] + Succinate [periplasm] => 2 proton [cytosol] + Succinate [cytosol] | several | - | - | -
SUCCtpp: Succinate transport via diffusion, periplasmatic | Succinate [cytosol] <=> Succinate [periplasm] | several | - | - | -
SUCRtex: Sucrose diffusion extracellular to periplasm | Sucrose [extracellular space] <=> Sucrose [periplasm] | several | - | - | -
SUCptspp: sucrose transport via PEP:Pyr PTS, periplasmatic | Phosphoenolpyruvate [cytosol] + Sucrose [periplasm] => Pyruvate [cytosol] + Sucrose 6-phosphate [cytosol] | several | - | - | -
SULFACtex: sulfoacetate diffusion extracellular to periplasm | sulfoacetate [extracellular space] <=> sulfoacetate [periplasm] | several | - | - | -
SULFACabcpp: sulfoacetate transport via ABC system, periplasmatic | ATP [cytosol] + Water [cytosol] + sulfoacetate [periplasm] => ADP [cytosol] + proton [cytosol] + hydrogenphosphate [cytosol] + sulfoacetate [cytosol] | several | - | - | -
TAURtex: Taurine diffusion extracellular to periplasm | Taurine [extracellular space] <=> Taurine [periplasm] | several | - | - | -
TAURabcpp: taurine transport via ABC system, periplasmatic | ATP [cytosol] + Water [cytosol] + Taurine [periplasm] => ADP [cytosol] + proton [cytosol] + hydrogenphosphate [cytosol] + Taurine [cytosol] | several | 3.6.3.36 | - | -
THMtex: Thiamin diffusion extracellular to periplasm | Thiamin [extracellular space] <=> Thiamin [periplasm] | several | - | - | -
THMt3pp: Thiamine Transport in via Proton Antiport, periplasmatic | proton [cytosol] + Thiamin [periplasm] <=> proton [periplasm] + Thiamin [cytosol] | several | - | - | -
TREtex: Trehalose diffusion extracellular to periplasm | Trehalose [extracellular space] <=> Trehalose [periplasm] | several | - | - | -
TREptspp: trehalose transport via PEP:Pyr PTS, periplasmatic | Phosphoenolpyruvate [cytosol] + Trehalose [periplasm] => Pyruvate [cytosol] + alpha,alpha-Trehalose 6-phosphate [cytosol] | several | 2.7.1.69 | - | -
TRP_Ltex: L-tryptophan diffusion extracellular to periplasm | L-tryptophan [extracellular space] <=> L-tryptophan [periplasm] | several | - | - | -
TRPt2rpp: L-tryptophan reversible transport via proton symport, periplasmatic | proton [periplasm] + L-tryptophan [periplasm] <=> proton [cytosol] + L-tryptophan [cytosol] | several | - | - | -
TSULtex: thiosulfate(2-) diffusion extracellular to periplasm | thiosulfate(2-) [extracellular space] <=> thiosulfate(2-) [periplasm] | several | - | - | -
TSULabcpp: thiosulfate transport via ABC system, periplasmatic | ATP [cytosol] + Water [cytosol] + thiosulfate(2-) [periplasm] => ADP [cytosol] + proton [cytosol] + hydrogenphosphate [cytosol] + thiosulfate(2-) [cytosol] | several | 3.6.3.25 | - | -
TTDCAtex: tetradecanoate (n-C14:0) diffusion extracellular to periplasm | tetradecanoate (n-C14:0) [extracellular space] <=> tetradecanoate (n-C14:0) [periplasm] | several | - | - | -
TTDCAt2pp: Tetradecanoate transport via proton symport, periplasmatic | proton [periplasm] + tetradecanoate (n-C14:0) [periplasm] => proton [cytosol] + tetradecanoate (n-C14:0) [cytosol] | several | - | - | -
TYR_Ltex: L-tyrosine diffusion extracellular to periplasm | L-tyrosine [extracellular space] <=> L-tyrosine [periplasm] | several | - | - | -
TYRt2rpp: L-tyrosine reversible transport via proton symport, periplasmatic | proton [periplasm] + L-tyrosine [periplasm] <=> proton [cytosol] + L-tyrosine [cytosol] | several | - | - | -
URAtex: uracil diffusion extracellular to periplasm | uracil [extracellular space] <=> uracil [periplasm] | several | - | - | -
URAt2pp: uracil transport in via proton symport, periplasmatic | proton [periplasm] + uracil [periplasm] => proton [cytosol] + uracil [cytosol] | several | - | - | -
VAL_Ltex: L-valine diffusion extracellular to periplasm | L-valine [extracellular space] <=> L-valine [periplasm] | several | - | - | -
VALt2rpp: L-valine reversible transport via proton symport, periplasmatic | proton [periplasm] + L-valine [periplasm] <=> proton [cytosol] + L-valine [cytosol] | several | - | - | -
XANtex: Xanthine diffusion extracellular to periplasm | Xanthine [extracellular space] <=> Xanthine [periplasm] | several | - | - | -
XANt2pp: xanthine transport in via proton symport, periplasmatic | proton [periplasm] + Xanthine [periplasm] => proton [cytosol] + Xanthine [cytosol] | several | - | - | -